Tryptophan metabolism in Pseudorhodoferax sp. Leaf274
Subsystem of 1736318.0 (lanl/friendlyNets), a genome-scale metabolic model of Pseudorhodoferax sp. Leaf274. It holds 7 reactions and 6 genes.
The model file names no subsystems; reactions are grouped by the subsystem or pathway that their identifiers have in BiGG, VMH, KEGG or MetaCyc, so a group may be only a fragment of its pathway.

1. 3-Hydroxy-L-kynurenine hydrolase (rxn01930_c0), EC 3.7.1.3
   3-Hydroxy-L-kynurenine + H2O -> L-Alanine + 3-Hydroxyanthranilate + H+  (cytosol)
   Genes: WP_056900743.1

2. L-Kynurenine hydrolase (rxn00728_c0), EC 3.7.1.3
   L-Kynurenine + H2O <-> L-Alanine + H+ + Anthranilate  (cytosol)
   Genes: WP_056900743.1

3. 3-Hydroxyanthranilate:oxygen 3,4-oxidoreductase (decyclizing) (rxn01927_c0), EC 1.13.11.6
   O2 + 3-Hydroxyanthranilate -> 2-Amino-3-carboxymuconate semialdehyde + H+  (cytosol)
   Genes: WP_056900442.1

4. rxn02989 (rxn02989_c0)
   2-Amino-3-carboxymuconate semialdehyde -> H2O + Quinolinate  (cytosol)

5. Indole-3-acetamide amidohydrolase (rxn02222_c0), EC 3.5.1.4
   Indole-3-acetamide + H2O -> Indoleacetate + NH3  (cytosol)
   Genes: WP_056900124.1

6. L-tryptophan:oxygen 2,3-oxidoreductase (decyclizing) (rxn00478_c0), EC 1.13.11.11, 1.13.11.52
   O2 + L-Tryptophan -> N-Formylkynurenine  (cytosol)
   Genes: WP_056900744.1

7. N-Formyl-L-kynurenine amidohydrolase (rxn01437_c0), EC 3.5.1.9
   N-Formylkynurenine + H2O <-> Formate + H+ + L-Kynurenine  (cytosol)
   Genes: WP_056897694.1 or WP_056900742.1

Genes: WP_056900743.1, WP_056900442.1, WP_056897694.1, WP_056900742.1, WP_056900124.1, WP_056900744.1